2026092.4 (emmamglass/Gardnerella_Pangenome): Tyrosine metabolism
Organism: Bifidobacteriaceae bacterium GH005
5 reactions and 4 genes.
The model file names no subsystems; reactions are grouped by the subsystem or pathway that their identifiers have in BiGG, VMH, KEGG or MetaCyc, so a group may be only a fragment of its pathway.
Gene identifiers with a prefix, such as tee:Tel_09965, appear to be sequence matches in KEGG and can belong to other species.

1. 3-(4-Hydroxyphenyl)pyruvate keto-enol-isomerase, EC 5.3.2.1
   p-hydroxyphenylpyruvate -> 4-Hydroxy-enol-phenylpyruvate  (cytosol)
   Genes: tee:Tel_09965

2. 3,4-Dihydroxy-L-Phenylalanine:Oxygen 4,5-Oxidoreductase (Recyclizing), EC 1.13.11.-, 1.13.11.29
   O2 + L-Dopa -> 4-(L-Alanin-3-yl)-2-hydroxy-cis,cis-muconate 6-semialdehyde + H+  (cytosol)
   Genes: mtv:RVBD_0781

3. 3,4-Dihydroxyphenylglycolaldehyde Reductase, EC 1.1.1.1
   3,4-Dihydroxymandelaldehyde + NADH + H+ <-> 3,4-Dihydroxyphenylethyleneglycol + NAD  (cytosol)
   Genes: gva:HMPREF0424_0254

4. 5-Oxopent-3-ene-1,2,5-tricarboxylate carboxy-lyase, EC 4.1.1.68
   5-Carboxy-2-oxohept-3-enedioate + H+ -> 2-Hydroxyhepta-2,4-dienedioate + CO2  (cytosol)
   Genes: aamy:GFC30_1750

5. rxn02885, EC 5.3.2.M1, 5.3.3.-
   2-Oxohept-3-enedioate <-> 2-Hydroxyhepta-2,4-dienedioate  (cytosol)
   Genes: aamy:GFC30_1750